A KEGG organism pathway
Organism: Proteus sp. NMG38-2 (Prokaryotes > Bacteria > Enterobacteria > Proteus)
Derived from the reference map by orthology, which does not show that the pathway is active here.
Only part of this genome's gene assignments is listed here.

Reactions
- L-Aspartate => 4-Phospho-L-aspartate. ATP + L-Aspartate <=> ADP + 4-Phospho-L-aspartate (R00480, EC 2.7.2.4). Catalysed by aspartate kinase: lysC (LG402_18770); bifunctional aspartokinase / homoserine dehydrogenase 1: thrA (LG402_03140).
- Sulfate => Adenylyl sulfate. ATP + Sulfate <=> Diphosphate + Adenylyl sulfate (R00529, EC 2.7.7.4). Catalysed by sulfate adenylyltransferase subunit 1: cysN (LG402_16800); sulfate adenylyltransferase subunit 2: cysD (LG402_16805).
- Pyruvate + L-Aspartate 4-semialdehyde => (2S,4S)-4-Hydroxy-2,3,4,5-tetrahydrodipicolinate. L-Aspartate 4-semialdehyde + Pyruvate <=> (2S,4S)-4-Hydroxy-2,3,4,5-tetrahydrodipicolinate + H2O (R10147, EC 4.3.3.7). Catalysed by 4-hydroxy-tetrahydrodipicolinate synthase: dapA (LG402_11795).
- (2S,4S)-4-Hydroxy-2,3,4,5-tetrahydrodipicolinate => 2,3,4,5-Tetrahydrodipicolinate. 2,3,4,5-Tetrahydrodipicolinate + NAD+ + H2O <=> (2S,4S)-4-Hydroxy-2,3,4,5-tetrahydrodipicolinate + NADH + H+ (R04198, EC 1.17.1.8). Catalysed by 4-hydroxy-tetrahydrodipicolinate reductase: dapB (LG402_03235).
- (2S,4S)-4-Hydroxy-2,3,4,5-tetrahydrodipicolinate => 2,3,4,5-Tetrahydrodipicolinate. 2,3,4,5-Tetrahydrodipicolinate + NADP+ + H2O <=> (2S,4S)-4-Hydroxy-2,3,4,5-tetrahydrodipicolinate + NADPH + H+ (R04199, EC 1.17.1.8). Catalysed by 4-hydroxy-tetrahydrodipicolinate reductase: dapB.

Other genes on the map
- asd (LG402_00025): aspartate-semialdehyde dehydrogenase [K00133; EC 1.2.1.11]

Name of this pathway: Monobactam biosynthesis - Proteus sp. NMG38-2
KEGG pathway pron00261
Class: Metabolism > Biosynthesis of other secondary metabolites

Monobactams are beta-lactam antibiotics containing a monocyclic beta-lactam nucleus, which is structurally different from penicillin and cephalosporin core structures with another fused ring. This diagram shows biosynthesis of nocardicin A, a naturally occurring monobactam, via the pentapeptide formed by condensation of L-4-hydroxyphenylglycine (L-pHPG), L-arginine and L-serine. Other naturally occurring monobactams are also shown but the biosynthetic pathway is not yet fully characterized. Sulfazecin and other 3-aminomonobactamic acid derivatives are derived from serine or threonine, and tabtoxinine-beta-lactam is a phytotoxin. Aztreonam, a synthetic monobactam originally isolated as SQ 26,180 from Chromobacterium violaceum, is the first clinically used monobactam.
